SRR9274807.asm1 (Gibbons-Lab/2021_microbiome_course_data): Methylglyoxal Metabolism
Organism: an organism or community that the file does not name
4 reactions and 11 genes.
The model file names no subsystems; reactions are grouped by the subsystem or pathway that their identifiers have in BiGG, VMH, KEGG or MetaCyc, so a group may be only a fragment of its pathway.

- Dihydroxyacetone phosphate → Methylglyoxal + Phosphate in the cytosol. Methylglyoxal synthase (EC 4.2.3.3), encoded by k141_17_79 or k141_62_4 (can also be spontaneous).
- H+ + Methylglyoxal + NADPH → Acetol cytosol + NADP+ in the cytosol. Aldose reductase (methylglyoxal) (EC 1.1.1.-), encoded by k141_22_1 or k141_28_50 or k141_30_20 or k141_30_54 or k141_38_2 or k141_45_18 or k141_8_119.
- H+ + Methylglyoxal + NADH → D-Lactaldehyde + NAD+ in the cytosol. D-Lactaldehyde:NAD+ 1-oxidoreductase (EC 1.1.1.78, 1.1.1.79), encoded by k141_24_7 or k141_28_50 or k141_8_119.
- H+ + D-Lactaldehyde + NADH ⇌ (R)-Propane-1,2-diol + NAD+ in the cytosol. Lacaldehyde reductase (R-propane-1,2-diol forming) (EC 1.1.1.77), encoded by k141_17_118 or k141_28_50.